Organism: Homo sapiens
Category: Metabolic

Description
A triglyceride (TG, triacylglycerol, TAG, or triacylglyceride) is an ester derived from glycerol and three fatty acids. Triglycerides are the main constituents of body fat in humans and other animals, as well as vegetable fat. They are also present in the blood to enable the bidirectional transference of adipose fat and blood glucose from the liver, and are a major component of human skin oils. (Wikipedia) De novo biosynthesis of triglycerides is also known as the phosphatidic acid pathway, and it is mainly associated with the liver and adipose tissue. All membrane-localized enzymes are coloured dark green in the image. First, dihydroxyacetone phosphate (or glycerone phosphate) from glycolysis is used by the cytosolic enzyme glycerol-3-phosphate dehydrogenase [NAD(+)] to synthesize sn-glycerol 3-phosphate. Second, the mitochondrial outer membrane enzyme glycerol-3-phosphate acyltransferase esterifies an acyl-group to the sn-1 position of sn-glycerol 3-phosphate to form 1-acyl-sn-glycerol 3-phosphate (lysophosphatidic acid or LPA). The next three steps are localized to the endoplasmic reticulum membrane. The enzyme 1-acyl-sn-glycerol-3-phosphate acyltransferase converts LPA into phosphatidic acid (1,2-diacyl-sn-glycerol 3-phosphate) by esterifying an acyl-group to the sn-2 position of the glycerol backbone. Next, magnesium-dependent phosphatidate phosphatase catalyzes the conversion of phosphatidic acid into diacylglycerol. Last, the enzyme diacylglycerol O-acyltransferase synthesizes triacylglycerol from diacylglycerol and a fatty acyl-CoA.

Proteins
Glycerol-3-phosphate acyltransferase 1, mitochondrial (GPAM, Q9HCL2); Glycerol-3-phosphate dehydrogenase [NAD(+)], cytoplasmic (GPD1, P21695); 1-acyl-sn-glycerol-3-phosphate acyltransferase alpha (AGPAT1, Q99943); Diacylglycerol O-acyltransferase 1 (DGAT1, O75907); Phosphatidate phosphatase LPIN1 (LPIN1, Q14693)

Metabolites
Coenzyme A; DG(16:0/20:2(11Z,14Z)/0:0); Dihydroxyacetone phosphate; Eicosadienoyl-CoA; Eicosapentaenoyl-CoA; Glycerol 3-phosphate; Hydrogen Ion; LPA(16:0/0:0); NAD; NADH; PA(16:0/20:2(11Z,14Z)); Palmityl-CoA; Phosphate; TG(16:0/20:2(11Z,14Z)/20:5(5Z,8Z,11Z,14Z,17Z)); Water

Steps
1. NADH + Dihydroxyacetone phosphate + Hydrogen Ion => NAD + Glycerol 3-phosphate; enzyme: Glycerol-3-phosphate dehydrogenase [NAD(+)], cytoplasmic (GPD1)
2. Palmityl-CoA + Glycerol 3-phosphate => Coenzyme A + LPA(16:0/0:0); enzyme: Glycerol-3-phosphate acyltransferase 1, mitochondrial (GPAM)
3. LPA(16:0/0:0) + Eicosadienoyl-CoA => Coenzyme A + PA(16:0/20:2(11Z,14Z)); enzyme: 1-acyl-sn-glycerol-3-phosphate acyltransferase alpha (AGPAT1)
4. Water + PA(16:0/20:2(11Z,14Z)) => DG(16:0/20:2(11Z,14Z)/0:0) + Phosphate; enzyme: Phosphatidate phosphatase LPIN1 (LPIN1)
5. Eicosapentaenoyl-CoA + DG(16:0/20:2(11Z,14Z)/0:0) => Coenzyme A + TG(16:0/20:2(11Z,14Z)/20:5(5Z,8Z,11Z,14Z,17Z)); enzyme: Diacylglycerol O-acyltransferase 1 (DGAT1)

Linked pathways
Glycolysis via Dihydroxyacetone phosphate

References
PMID 18238778, PMID 21873652, PMID 16214399, PMID 8944226, PMID 24549054, PMID 7772607, PMID 14702039, PMID 17974005

Pathway: De Novo Triacylglycerol Biosynthesis TG(16:0/20:2(11Z,14Z)/20:5(5Z,8Z,11Z,14Z,17Z)) (SMP0032774, PW033674)